allOutput (diCenzo-GC/S_meliloti_pSymA_swapping): Riboflavin metabolism
Organism: an organism or community that the file does not name
9 reactions and 7 genes.
The model file names no subsystems; reactions are grouped by the subsystem or pathway that their identifiers have in BiGG, VMH, KEGG or MetaCyc, so a group may be only a fragment of its pathway.

reaction | equation | compartment | EC | gene rule | PMID
pyrimidine phosphatase | H2O + 5-Amino-6--5-phosphoribitylaminouracil => H+ + Phosphate + 4--1-D-Ribitylamino-5-aminouracil | cytosol | 3.1.3.-, 3.1.3.104 | unknown gene | -
6,7-Dimethyl-8-(1-D-ribityl)lumazine:6,7-dimethyl-8-(1-D-ribityl) | 4--1-D-Ribitylamino-5-aminouracil + 3-4-dihydroxy-2-butanone4-phosphate <=> 2 H2O + H+ + Phosphate + 6-7-Dimethyl-8--1-D-ribityllumazine | cytosol | 2.5.1.78 | Annotated_BL225C.CDS.9177 or Annotated_BL225C.CDS.7981 | -
6,7-Dimethyl-8-(1-D-ribityl)lumazine:6,7-dimethyl-8-(1-D-ribityl) | 2 6-7-Dimethyl-8--1-D-ribityllumazine => Riboflavin + 4--1-D-Ribitylamino-5-aminouracil | cytosol | 2.5.1.9 | Annotated_BL225C.CDS.7977 | -
ATP:riboflavin 5'-phosphotransferase | Riboflavin + ATP <=> ADP + FMN | cytosol | 2.7.1.26 | Annotated_BL225C.CDS.7553 and Annotated_BL225C.CDS.7553 | -
ATP:FMN adenylyltransferase | ATP + FMN => FAD + PPi | cytosol | 2.7.7.2 | Annotated_BL225C.CDS.7553 and Annotated_BL225C.CDS.7553 | -
GTP 7,8-8,9-dihydrolase (pyrophosphate-forming) | 3 H2O + GTP => PPi + H+ + Formate + 2,5-Diamino-6-(5'-phosphoribosylamino)-4-pyrimidineone | cytosol | 3.5.4.25 | Annotated_BL225C.CDS.7659 | -
2,5-Diamino-6-hydroxy-4-(5-phosphoribosylamino)-pyrimidine | H2O + H+ + 2,5-Diamino-6-(5'-phosphoribosylamino)-4-pyrimidineone => NH3 + 5-Amino-6--5-phosphoribosylaminouracil | cytosol | 3.5.4.26 | (Annotated_BL225C.CDS.7976 and Annotated_BL225C.CDS.7976) or Annotated_BL225C.CDS.9550 | -
5-amino-6-(5-phosphoribitylamino)uracil:NADP+ 1'-oxidoreductase | NADP + 5-Amino-6--5-phosphoribitylaminouracil <=> NADPH + H+ + 5-Amino-6--5-phosphoribosylaminouracil | cytosol | 1.1.1.193 | Annotated_BL225C.CDS.7976 | -
3,4-Dihydroxy-2-butanone 4-phosphate synthase | D-Ribulose5-phosphate => H+ + Formate + 3-4-dihydroxy-2-butanone4-phosphate | cytosol | 4.1.99.12 | Annotated_BL225C.CDS.7659 and Annotated_BL225C.CDS.7659 | -

Genes: Annotated_BL225C.CDS.7977, Annotated_BL225C.CDS.7553, Annotated_BL225C.CDS.7659, Annotated_BL225C.CDS.7976, Annotated_BL225C.CDS.9550, Annotated_BL225C.CDS.9177, Annotated_BL225C.CDS.7981